# Homologous recombination - Corynebacterium pseudotuberculosis I19
KEGG pathway cpx03440
Organism: Corynebacterium pseudotuberculosis I19 (Prokaryotes > Bacteria > Actinomycetota > Corynebacterium)
The steps and any description are KEGG's general ones. This genome's genes are matched to them by orthology.
Class: Genetic Information Processing > Replication and repair

Genes:
- CPI19_03385: single-stranded DNA-binding protein [K03111]
- ssb (CPI19_10275): single-stranded DNA-binding protein [K03111]
- recF (CPI19_00020): DNA replication/repair protein RecF [K03629]
- recO (CPI19_03840): DNA repair protein RecO [K03584]
- recR (CPI19_00770): recombination protein RecR [K06187]
- recA (CPI19_05195): recombinase RecA [K03553]
- polA (CPI19_06840): DNA polymerase I [K02335; EC 2.7.7.7]
- ruvA (CPI19_05595): Holliday junction branch migration protein RuvA [K03550]
- ruvB (CPI19_05600): Holliday junction branch migration DNA helicase RuvB [K03551; EC 5.6.2.4]
- ruvC (CPI19_05590): crossover junction endodeoxyribonuclease RuvC [K01159; EC 3.1.21.10]
- CPI19_06895: DEAD/DEAH box helicase [K03655; EC 5.6.2.4]
- dnaE (CPI19_04580): DNA polymerase III subunit alpha [K02337; EC 2.7.7.7]
- CPI19_00015: DNA polymerase III subunit beta [K02338; EC 2.7.7.7]
- CPI19_00760: DNA polymerase III subunit gamma and tau [K02343; EC 2.7.7.7]
- holA (CPI19_03600): DNA polymerase III subunit delta [K02340; EC 2.7.7.7]
- CPI19_01175: DNA polymerase III subunit delta' [K02341; EC 2.7.7.7]
- CPI19_00815: DNA polymerase III subunit epsilon [K02342; EC 2.7.7.7]
- CPI19_04615: DNA polymerase III subunit epsilon [K02342; EC 2.7.7.7]
- CPI19_07005: 3'-5' exonuclease [K02342; EC 2.7.7.7]
- CPI19_07155: 3'-5' exonuclease [K02342; EC 2.7.7.7]
- CPI19_05860: primosomal protein N' [K04066; EC 5.6.2.4]
